Purine metabolism in Chlamydia trachomatis E/SotonE4
Subsystem of Path2Models BMID000000142812, a genome-scale metabolic model of Chlamydia trachomatis E/SotonE4. It holds 48 reactions and 38 genes.
The model assigns no subsystems; reactions are grouped by the KEGG pathway of their KEGG reaction, so a group may be only a fragment of its pathway. Arrows are two-way because the pipeline did not curate directions.

reaction | equation | compartment | EC | gene rule | PMID
MNXR4545_i: ATP:pyruvate 2-O-phosphotransferase | pyruvate + ATP ⇌ H(+) + ADP + phosphoenolpyruvate | intracellular | 2.7.1.40 | SOTONE4_00347 or SOTONE4_00530 or MetaCyc_GJU4_351_MONOMER | -
MNXR59149_i: GTP:pyruvate 2-O-phosphotransferase | H(+) + pyruvate + GTP ⇌ H(+) + GDP(2-) + phosphoenolpyruvate | intracellular | 2.7.1.40 | SOTONE4_00347 or SOTONE4_00530 | -
MNXR55888_i: 2'-Deoxyguanosine 5'-diphosphate:oxidized-thioredoxin 2'-oxidoreductase | thioredoxin + GDP(2-) ⇌ thioredoxin disulfide + H2O + dGDP | intracellular | 1.17.4.1 | SOTONE4_00883 or SOTONE4_00884 or MetaCyc_GJU4_880_MONOMER or MetaCyc_GJU4_881_MONOMER | -
MNXR55214_i: ATP:dGMP phosphotransferase | dGDP + ADP ⇌ ATP + dGMP(2-) | intracellular | 2.7.4.12, 2.7.4.8 | SOTONE4_00032 | -
MNXR3881_i: 2'-Deoxyguanosine 5'-monophosphate phosphohydrolase | H2O + dGMP(2-) ⇌ 2'-deoxyguanosine + phosphate | intracellular | 3.1.3.2, 3.1.3.31, 3.1.3.5, 3.1.3.6, 3.6.1.11 | SOTONE4_00224 | -
MNXR1527_i: ATP:deoxyguanosine 5'-phosphotransferase | H(+) + dGMP(2-) + ADP ⇌ ATP + 2'-deoxyguanosine | intracellular | 2.7.1.113, 2.7.1.74 | SOTONE4_00224 | -
MNXR3894_i: 2'-Deoxyguanosine 5'-triphosphate diphosphohydrolase | H2O + dGTP(3-) ⇌ H(+) + diphosphate(3-) + dGMP(2-) | intracellular | 3.5.4.25, 3.6.1.-, 3.6.1.19, 3.6.1.23, 3.6.1.55, 3.6.1.56 | SOTONE4_00640 | -
MNXR59150_i: ATP:polynucleotide adenylyltransferase | ATP + A 3'-phosphopolynucleotide ⇌ diphosphate(3-) + A 3'-phosphopolynucleotide | intracellular | 2.7.7.19, 2.7.7.48, 2.7.7.6 | SOTONE4_00322 or SOTONE4_00323 or SOTONE4_00538 | -
MNXR59152_i: polyribonucleotide:phosphate adenylyltransferase | A 3'-phosphopolynucleotide + phosphate ⇌ A 3'-phosphopolynucleotide + ADP | intracellular | 2.7.7.8 | SOTONE4_00900 | -
MNXR59154_i: polyribonucleotide:phosphate guanylyltransferase | A 3'-phosphopolynucleotide + phosphate ⇌ GDP(2-) + A 3'-phosphopolynucleotide | intracellular | 2.7.7.8 | SOTONE4_00900 | -
MNXR59156_i: GTP:RNA guanylyltransferase (DNA-directed) | A 3'-phosphopolynucleotide + GTP ⇌ diphosphate(3-) + A 3'-phosphopolynucleotide | intracellular | 2.7.7.48, 2.7.7.6 | SOTONE4_00322 or SOTONE4_00323 or SOTONE4_00538 | -
MNXR14582_i: Deoxyadenosine 5'-triphosphate:DNA deoxynucleotidyltransferase (DNA-directed) | diphosphate(3-) + DNA ⇌ dATP + DNA | intracellular | 2.7.7.7 | SOTONE4_00050 or SOTONE4_00079 or SOTONE4_00191 or SOTONE4_00269 or SOTONE4_00349 or SOTONE4_00522 or SOTONE4_00567 or SOTONE4_00577 | -
MNXR55765_i: ATP:dADP phosphotransferase | ATP + dADP ⇌ dATP + ADP | intracellular | 2.7.4.6 | SOTONE4_00530 or SOTONE4_00347 or MetaCyc_GJU4_531_MONOMER | -
MNXR59224_i: dATP:pyruvate 2-O-phosphotransferase | pyruvate + dATP ⇌ H(+) + dADP + phosphoenolpyruvate | intracellular | 2.7.1.40 | SOTONE4_00347 or SOTONE4_00530 | -
MNXR55886_i: 2'-Deoxyadenosine 5'-diphosphate:oxidized-thioredoxin 2'-oxidoreductase | thioredoxin + ADP ⇌ thioredoxin disulfide + H2O + dADP | intracellular | 1.17.4.1 | SOTONE4_00883 or SOTONE4_00884 or MetaCyc_GJU4_880_MONOMER or MetaCyc_GJU4_881_MONOMER | -
MNXR55198_i: ATP:dAMP phosphotransferase | dADP + ADP ⇌ ATP + dAMP | intracellular | 2.7.4.11, 2.7.4.3 | SOTONE4_00130 | -
MNXR3879_i: 2'-Deoxyadenosine 5'-monophosphate phosphohydrolase | H2O + dAMP ⇌ 2'-deoxyadenosine + phosphate | intracellular | 3.1.3.5 | SOTONE4_00224 | -
MNXR1405_i: ATP:deoxyadenosine 5'-phosphotransferase | H(+) + dAMP + ADP ⇌ ATP + 2'-deoxyadenosine | intracellular | 2.7.1.74, 2.7.1.76 | SOTONE4_00224 | -
MNXR59293_i: dGTP:pyruvate 2-O-phosphotransferase | pyruvate + dGTP(3-) ⇌ H(+) + dGDP + phosphoenolpyruvate | intracellular | 2.7.1.40 | SOTONE4_00347 or SOTONE4_00530 | -
MNXR55762_i: ATP:dGDP phosphotransferase | H(+) + ATP + dGDP ⇌ dGTP(3-) + ADP | intracellular | 2.7.4.6 | SOTONE4_00530 or SOTONE4_00347 or MetaCyc_GJU4_531_MONOMER | -
MNXR14583_i: Deoxyguanosine 5'-triphosphate:DNA deoxynucleotidyltransferase (DNA-directed) | diphosphate(3-) + DNA ⇌ dGTP(3-) + DNA | intracellular | 2.7.7.7 | SOTONE4_00050 or SOTONE4_00079 or SOTONE4_00191 or SOTONE4_00269 or SOTONE4_00349 or SOTONE4_00522 or SOTONE4_00567 or SOTONE4_00577 | -
MNXR3904_i: Inosine 5'-triphosphate pyrophosphohydrolase | H2O + ITP(3-) ⇌ H(+) + diphosphate(3-) + IMP(2-) | intracellular | 3.6.1.-, 3.6.1.19, 3.6.1.8 | SOTONE4_00640 | -
MNXR3873_i: Inosine 5'-monophosphate phosphohydrolase | inosine + phosphate ⇌ IMP(2-) + H2O | intracellular | 3.1.3.1, 3.1.3.31, 3.1.3.5 | SOTONE4_00224 or MetaCyc_GJU4_229_MONOMER | -
MNXR3100_i: IMP:NAD+ oxidoreductase | H(+) + NADH(2-) + 5'-xanthylate(2-) ⇌ IMP(2-) + H2O + NAD(+) | intracellular | 1.1.1.205 | - | -
MNXR54990_i: IMP:L-aspartate ligase (GDP-forming) | H(+) + IMP(2-) + L-aspartate(1-) + GTP ⇌ 2 H(+) + GDP(2-) + N(6)-(1,2-dicarboxylatoethyl)-AMP(4-) + phosphate | intracellular | 6.3.4.4 | - | -
MNXR514_i: N6-(1,2-dicarboxyethyl)AMP AMP-lyase (fumarate-forming) | AMP + fumarate(2-) ⇌ N(6)-(1,2-dicarboxylatoethyl)-AMP(4-) | intracellular | 4.3.2.2 | - | -
MNXR55568_i: ATP:GMP phosphotransferase | H(+) + GMP(3-) + ATP ⇌ GDP(2-) + ADP | intracellular | 2.7.4.8 | SOTONE4_00032 or MetaCyc_GJU4_31_MONOMER | -
MNXR55757_i: ATP:GDP phosphotransferase | H(+) + GTP + ADP ⇌ ATP + GDP(2-) | intracellular | 2.7.4.6, 2.7.4.8 | SOTONE4_00530 or SOTONE4_00347 or MetaCyc_GJU4_531_MONOMER | -
MNXR3897_i: GTP diphosphohydrolase (diphosphate-forming) | H2O + GTP ⇌ H(+) + diphosphate(3-) + GMP(3-) | intracellular | 3.5.4.25, 3.6.1.19, 3.6.1.55, 3.6.1.8, 3.6.1.9 | SOTONE4_00640 | -
MNXR3882_i: Guanosine 5'-monophosphate phosphohydrolase | guanosine + phosphate ⇌ GMP(3-) + H2O | intracellular | 3.1.3.1, 3.1.3.2, 3.1.3.25, 3.1.3.31, 3.1.3.5, 3.1.3.6, 3.6.1.11 | SOTONE4_00224 or MetaCyc_GJU4_229_MONOMER | -
MNXR55611_i: GMP:diphosphate 5-phospho-alpha-D-ribosyltransferase | guanine + 5-phosphoribosyl diphosphate ⇌ diphosphate(3-) + GMP(3-) | intracellular | 2.4.2.22, 2.4.2.7, 2.4.2.8 | - | -
MNXR32727_i: Xanthosine-5'-phosphate:L-glutamine amido-ligase (AMP-forming) | H2O + 5'-xanthylate(2-) + ATP + L-glutamine zwitterion ⇌ 2 H(+) + diphosphate(3-) + GMP(3-) + AMP + L-glutamate | intracellular | 6.3.4.1, 6.3.5.2 | - | -
MNXR2788_i: Xanthosine-5'-phosphate:ammonia ligase (AMP-forming) | 2 H(+) + diphosphate(3-) + GMP(3-) + AMP ⇌ NH4(+) + 5'-xanthylate(2-) + ATP | intracellular | 6.3.4.1, 6.3.5.2 | - | -
MNXR3872_i: Xanthosine 5'-phosphate phosphohydrolase | H2O + 5'-xanthylate(2-) ⇌ xanthosine + phosphate | intracellular | 3.1.3.5 | SOTONE4_00224 or MetaCyc_GJU4_229_MONOMER | -
MNXR3896_i: XTP pyrophosphohydrolase | H(+) + diphosphate(3-) + 5'-xanthylate(2-) ⇌ XTP(3-) + H2O | intracellular | 3.6.1.-, 3.6.1.19 | SOTONE4_00640 | -
MNXR55792_i: 2'-Deoxyinosine-5'-triphosphate pyrophosphohydrolase | dITP + H2O ⇌ H(+) + diphosphate(3-) + dIMP | intracellular | 3.6.1.-, 3.6.1.19 | SOTONE4_00640 | -
MNXR54984_i: AMP:diphosphate phospho-D-ribosyltransferase | adenine + 5-phosphoribosyl diphosphate ⇌ diphosphate(3-) + AMP | intracellular | 2.4.2.7, 2.4.2.8 | - | -
MNXR883_i: ATP:ADP phosphatransferase | ATP + ADP ⇌ ATP + ADP | intracellular | 2.4.2.12, 2.7.4.6, 3.6.4.10 | SOTONE4_00530 or SOTONE4_00347 | -
MNXR479_i: ATP:AMP phosphotransferase | AMP + ATP ⇌ 2 ADP | intracellular | 2.7.4.3 | SOTONE4_00130 or MetaCyc_GJU4_132_MONOMER | -
MNXR55766_i: ATP:IDP phosphotransferase | H(+) + ATP + IDP ⇌ ITP(3-) + ADP | intracellular | 2.7.4.6 | SOTONE4_00530 | -
MNXR55758_i: ATP:dIDP phosphotransferase | dIDP + ATP ⇌ dITP + ADP | intracellular | 2.7.4.6 | SOTONE4_00530 | -
MNXR892_i: ATP phosphohydrolase | H2O + ATP ⇌ H(+) + ADP + phosphate | intracellular | 3.6.3.6 | SOTONE4_00312 or SOTONE4_00313 or SOTONE4_00314 or SOTONE4_00315 or SOTONE4_00316 or SOTONE4_00318 or MetaCyc_GJU4_935_MONOMER or MetaCyc_GJU4_641_MONOMER | -
MNXR513_i: ATP:adenylylsulfate 3'-phosphotransferase | H(+) + 3'-phosphoadenosine-5'-phosphosulfate + ADP ⇌ adenosine 5'-phosphosulfate + ATP | intracellular | 2.7.1.25 | SOTONE4_00826 | -
MNXR486_i: ATP:adenosine 5'-phosphotransferase | H(+) + AMP + ADP ⇌ adenosine + ATP | intracellular | 2.7.1.20, 2.7.1.74 | SOTONE4_00224 | -
MNXR3880_i: Adenosine 5'-monophosphate phosphohydrolase | adenosine + phosphate ⇌ AMP + H2O | intracellular | 3.1.3.1, 3.1.3.2, 3.1.3.31, 3.1.3.5, 3.1.3.6, 3.6.1.11, 3.6.1.5, 3.6.1.9 | SOTONE4_00224 or MetaCyc_GJU4_229_MONOMER | -
MNXR4522_i: Adenosine:phosphate alpha-D-ribosyltransferase | adenosine + phosphate ⇌ adenine + alpha-D-ribose 1-phosphate(2-) | intracellular | 2.4.2.1, 2.4.2.28 | - | -
MNXR55044_i: AMP phosphoribohydrolase | adenine + D-ribose 5-phosphate ⇌ AMP + H2O | intracellular | 3.2.2.4 | SOTONE4_00802 or MetaCyc_GJU4_799_MONOMER | -
MNXR4524_i: guanosine:phosphate alpha-D-ribosyltransferase | guanine + alpha-D-ribose 1-phosphate(2-) ⇌ guanosine + phosphate | intracellular | 2.4.2.1, 2.4.2.15 | - | -

Genes: SOTONE4_00347, SOTONE4_00530, MetaCyc_GJU4_351_MONOMER, SOTONE4_00883, SOTONE4_00884, MetaCyc_GJU4_880_MONOMER, MetaCyc_GJU4_881_MONOMER, SOTONE4_00900, SOTONE4_00322, SOTONE4_00323, SOTONE4_00538, SOTONE4_00050, SOTONE4_00079, SOTONE4_00191, SOTONE4_00269, SOTONE4_00349, SOTONE4_00522, SOTONE4_00567, SOTONE4_00577, MetaCyc_GJU4_531_MONOMER, SOTONE4_00130, MetaCyc_GJU4_132_MONOMER, SOTONE4_00224, MetaCyc_GJU4_229_MONOMER, SOTONE4_00802, MetaCyc_GJU4_799_MONOMER, SOTONE4_00032, MetaCyc_GJU4_31_MONOMER, SOTONE4_00640, SOTONE4_00312, SOTONE4_00313, SOTONE4_00314, SOTONE4_00315, SOTONE4_00316, SOTONE4_00318, MetaCyc_GJU4_935_MONOMER, MetaCyc_GJU4_641_MONOMER, SOTONE4_00826